model_updatedBiggDatabase (BioSystemsUM/bit-analysis): Reactions with no subsystem (part 5 of 6)
Organism: Mycobacterium tuberculosis H37Rv
845 reactions and 493 genes.

538. 0.7237datp c+0.89986dctp c+0.89986dgtp c+0.7237dttp c→3.24711ppi c+bm dna c
   0.7237 datp c DATP C10H12N5O12P3 + 0.89986 dctp c DCTP C9H12N3O13P3 + 0.89986 dgtp c DGTP C10H12N5O13P3 + 0.7237 dttp c DTTP C10H13N2O14P3 => bm_dna_c_DNA component of biomass + 3.24711 ppi c Diphosphate  (cytosol)

539. trdrd c+udp c→dudp c+h2o c+trdox c, EC 1.17.4.1
   udp c UDP C9H11N2O12P2 + trdrd c Reduced thioredoxin => dudp c DUDP C9H11N2O11P2 + trdox c Oxidized thioredoxin + h2o c H2O H2O  (cytosol)
   Genes: nrdZ

540. metsox S L c+trdrd c→h2o c+met L c+trdox c, EC 1.8.4.13, 1.8.4.14
   trdrd c Reduced thioredoxin + metsox S L c L-Methionine Sulfoxide => met L c L-Methionine + trdox c Oxidized thioredoxin + h2o c H2O H2O  (cytosol)
   Genes: msrA

541. adp c+trdrd c→dadp c+h2o c+trdox c, EC 1.17.4.1
   adp c ADP C10H12N5O10P2 + trdrd c Reduced thioredoxin => trdox c Oxidized thioredoxin + dadp c DADP C10H12N5O9P2 + h2o c H2O H2O  (cytosol)
   Genes: nrdZ

542. atp c+dadp c⇌adp c+datp c, EC 2.7.4.6
   dadp c DADP C10H12N5O9P2 + atp c ATP C10H12N5O13P3 <=> adp c ADP C10H12N5O10P2 + datp c DATP C10H12N5O12P3  (cytosol)
   Genes: ndkA

543. atp c+damp c⇌adp c+dadp c, EC 2.7.4.3, 2.7.4.11, 2.7.4.13
   damp c DAMP C10H12N5O6P + atp c ATP C10H12N5O13P3 <=> adp c ADP C10H12N5O10P2 + dadp c DADP C10H12N5O9P2  (cytosol)
   Genes: adk

544. paps c+trdrd c→2.0h c+pap c+so3 c+trdox c, EC 1.8.4.8
   paps c 3'-Phosphoadenylyl sulfate + trdrd c Reduced thioredoxin => 2 h c H+ + pap c Adenosine 3',5'-bisphosphate + trdox c Oxidized thioredoxin + so3 c Sulfite  (cytosol)
   Genes: cysH

545. air c+co2 c⇌5aizc c+h c, EC 4.1.1.21
   co2 c CO2 CO2 + air c 5-amino-1-(5-phospho-D-ribosyl)imidazole <=> h c H+ + 5aizc c 5-amino-1-(5-phospho-D-ribosyl)imidazole-4-carboxylate  (cytosol)
   Genes: purE

546. atp c+g1p c+h c→adpglc c+ppi c, EC 2.7.7.27
   h c H+ + g1p c D-Glucose 1-phosphate + atp c ATP C10H12N5O13P3 => ppi c Diphosphate + adpglc c ADPglucose C16H23N5O15P2  (cytosol)
   Genes: glgC or manB

547. adpglc c+glyc3p c→adp c+h c+glcglycp c, EC 2.4.1.213
   glyc3p c Glycerol 3-phosphate + adpglc c ADPglucose C16H23N5O15P2 => adp c ADP C10H12N5O10P2 + h c H+ + glcglycp c 2-(beta-D-Glucosyl)-sn-glycerol 3-phosphate  (cytosol)
   Genes: otsA

548. e4p c+h2o c+nad c⇌4per c+2.0h c+nadh c, EC 1.2.1.72
   nad c Nicotinamide adenine dinucleotide + h2o c H2O H2O + e4p c D-Erythrose 4-phosphate <=> 2 h c H+ + nadh c Nicotinamide adenine dinucleotide - reduced + 4per c 4-Phospho-D-erythronate  (cytosol)
   Genes: gap

549. 2.0h c+h2o c+Ncbmpts c→co2 c+nh4 c+ptrc c
   2 h c H+ + Ncbmpts c N-Carbamoylputrescine + h2o c H2O H2O => co2 c CO2 CO2 + ptrc c Putrescine + nh4 c Ammonium  (cytosol)
   Genes: Rv0480c

550. ametam c+ptrc c→5mta c+h c+spmd c, EC 2.5.1.16
   ametam c S-Adenosylmethioninamine + ptrc c Putrescine => h c H+ + spmd c Spermidine + 5mta c 5-Methylthioadenosine  (cytosol)

551. 2.0h c+nadh c+1p3h5c c→nad c+4hpro LT c, EC 1.5.1.2, 1.5.1.12
   2 h c H+ + nadh c Nicotinamide adenine dinucleotide - reduced + 1p3h5c c L 1 Pyrroline 3 hydroxy 5 carboxylate C5H6NO3 => 4hpro LT c Trans 4 Hydroxy L proline C5H9NO3 + nad c Nicotinamide adenine dinucleotide  (cytosol)
   Genes: proC

552. 3pg c+nad c→3php c+h c+nadh c, EC 1.1.1.95
   nad c Nicotinamide adenine dinucleotide + 3pg c 3-Phospho-D-glycerate => h c H+ + nadh c Nicotinamide adenine dinucleotide - reduced + 3php c 3-Phosphohydroxypyruvate  (cytosol)
   Genes: serA1

553. gthrd c+lald D c+nad c⇌h c+lgt S c+nadh c
   nad c Nicotinamide adenine dinucleotide + lald D c D-Lactaldehyde + gthrd c Reduced glutathione <=> h c H+ + nadh c Nicotinamide adenine dinucleotide - reduced + lgt S c (R)-S-Lactoylglutathione  (cytosol)
   Genes: adhB or mscR or adhE1 or adhD

554. h c+h2o c+25dhpp c→5apru c+nh4 c
   h c H+ + 25dhpp c 2 5 Diamino 6 hydroxy 4 5 phosphoribosylamino pyrimidine C9H14N5O8P + h2o c H2O H2O => 5apru c 5-Amino-6-(5'-phosphoribosylamino)uracil + nh4 c Ammonium  (cytosol)
   Genes: ribG

555. h c+nadh c+tmrs2eACP c→myrsACP c+nad c
   h c H+ + nadh c Nicotinamide adenine dinucleotide - reduced + tmrs2eACP c Trans-Tetradec-2-enoyl-[acyl-carrier protein] => nad c Nicotinamide adenine dinucleotide + myrsACP c Myristoyl-ACP (n-C14:0ACP)  (cytosol)
   Genes: Rv3530c or Rv0769 or inhA

556. kdo2lipid4L c+myrsACP c→ACP c+lipa c, EC 2.3.1.243
   kdo2lipid4L c KDO(2)-lipid IV(A) with laurate + myrsACP c Myristoyl-ACP (n-C14:0ACP) => lipa c KDO(2)-lipid (A) + ACP c Acyl carrier protein  (cytosol)

557. myrsACP c+kdo2lipid4Ln c→ACP c+lipan c
   kdo2lipid4Ln c KDO(2)-lipid IV(A) with laurate (glucosediaminyl) + myrsACP c Myristoyl-ACP (n-C14:0ACP) => ACP c Acyl carrier protein + lipan c KDO(2)-lipid (A) (glucosediaminyl)  (cytosol)

558. nad c+r3mmal c→2obut c+co2 c+nadh c
   r3mmal c D-erythro-3-Methylmalate + nad c Nicotinamide adenine dinucleotide => nadh c Nicotinamide adenine dinucleotide - reduced + co2 c CO2 CO2 + 2obut c 2-Oxobutanoate  (cytosol)
   Genes: leuB

559. 2obut c+2hetdp c→2ahbut c+h c+thmpp c
   2obut c 2-Oxobutanoate + 2hetdp_c_2-(alpha-Hydroxyethyl)thiamine diphosphate => h c H+ + thmpp c Thiamine diphosphate + 2ahbut c (S)-2-Aceto-2-hydroxybutanoate  (cytosol)

560. h c+pphn c→co2 c+h2o c+phpyr c, EC 4.2.1.91, 4.2.1.51
   h c H+ + pphn c Prephenate => phpyr c Phenylpyruvate + co2 c CO2 CO2 + h2o c H2O H2O  (cytosol)
   Genes: pheA

561. gly c+h c+lpro c→co2 c+alpro c, EC 1.4.4.2
   h c H+ + gly c Glycine + lpro c Lipoylprotein S2X => alpro c S Aminomethyldihydrolipoylprotein CH6NS2X + co2 c CO2 CO2  (cytosol)

562. 1pyr5c c+2.0h c+nadh c→nad c+pro L c, EC 1.5.1.2, 1.5.99.8
   2 h c H+ + nadh c Nicotinamide adenine dinucleotide - reduced + 1pyr5c c 1-Pyrroline-5-carboxylate => pro L c L-Proline + nad c Nicotinamide adenine dinucleotide  (cytosol)
   Genes: proC

563. nad c+dhlplarg c→h c+nadh c+lplarg c
   nad c Nicotinamide adenine dinucleotide + dhlplarg c Dihydrolipoyl carrier protein LarG => h c H+ + nadh c Nicotinamide adenine dinucleotide - reduced + lplarg c Lipoyl carrier protein LarG  (cytosol)

564. h c+nadh c+q8 c→nad c+q8h2 c
   h c H+ + nadh c Nicotinamide adenine dinucleotide - reduced + q8 c Ubiquinone-8 => nad c Nicotinamide adenine dinucleotide + q8h2 c Ubiquinol-8  (cytosol)
   Genes: ndhA or ndh

565. 2.0amet c+fe2 c+nad c+uppg3 c→2.0ahcys c+5.0h c+nadh c+sheme c
   uppg3 c Uroporphyrinogen III + nad c Nicotinamide adenine dinucleotide + fe2 c Fe2+ mitochondria + 2 amet c S-Adenosyl-L-methionine => 2 ahcys c S-Adenosyl-L-homocysteine + sheme c Siroheme C42H36FeN4O16 + 5 h c H+ + nadh c Nicotinamide adenine dinucleotide - reduced  (cytosol)

566. h c+nadph c+toct2eACP c→nadp c+ocACP c, EC 2.3.1.86
   h c H+ + nadph c Nicotinamide adenine dinucleotide phosphate - reduced + toct2eACP c Trans-Oct-2-enoyl-[acyl-carrier protein] => ocACP c Octanoyl-ACP (n-C8:0ACP) + nadp c Nicotinamide adenine dinucleotide phosphate  (cytosol)
   Genes: Rv2857c or fabG1 or Rv1928c or Rv3530c or Rv0687 or Rv3549c or Rv0769 or inhA

567. 4abutn c+h2o c+nad c→4abut c+2.0h c+nadh c, EC 1.2.1.3, 1.2.1.19
   nad c Nicotinamide adenine dinucleotide + 4abutn c 4-Aminobutanal + h2o c H2O H2O => 4abut c 4-Aminobutanoate + 2 h c H+ + nadh c Nicotinamide adenine dinucleotide - reduced  (cytosol)
   Genes: mmsA or pcd or Rv0458 or Rv0223c or aldA or gabD2 or Rv0147

568. h2o c+2.0nad c+udpg c→3.0h c+2.0nadh c+udpglcur c, EC 1.1.1.22
   2 nad c Nicotinamide adenine dinucleotide + udpg c UDPglucose + h2o c H2O H2O => 3 h c H+ + 2 nadh c Nicotinamide adenine dinucleotide - reduced + udpglcur c UDP-D-glucuronate  (cytosol)
   Genes: udgA

569. atp c+pro L c+trnapro c→amp c+ppi c+protrna c, EC 6.1.1.15
   trnapro c TRNA(Pro) + pro L c L-Proline + atp c ATP C10H12N5O13P3 => amp c AMP C10H12N5O7P + protrna c L-Prolyl-tRNA(Pro) + ppi c Diphosphate  (cytosol)
   Genes: proS

570. h2o c+lgt S c→gthrd c+h c+lac D c, EC 3.1.2.6
   lgt S c (R)-S-Lactoylglutathione + h2o c H2O H2O => h c H+ + lac D c D-Lactate + gthrd c Reduced glutathione  (cytosol)
   Genes: Rv0634c or Rv2581c

571. fald c+gthrd c⇌hmgth c, EC 4.4.1.22
   fald c Formaldehyde + gthrd c Reduced glutathione <=> hmgth c Hydroxymethylglutathione  (cytosol)

572. 14glucan c+adpglc c→adp c+glycogen c+h c
   14glucan c 1,4-alpha-D-glucan + adpglc c ADPglucose C16H23N5O15P2 => adp c ADP C10H12N5O10P2 + h c H+ + glycogen c Glycogen C6H10O5  (cytosol)
   Genes: Rv3031 or glgB

573. glycogen c+h2o c→14glucan c+glc D c
   glycogen c Glycogen C6H10O5 + h2o c H2O H2O => 14glucan c 1,4-alpha-D-glucan + glc D c D-Glucose  (cytosol)

574. atp c+glc D c→adp c+g6p c+h c, EC 2.7.1.2, 2.7.1.1
   glc D c D-Glucose + atp c ATP C10H12N5O13P3 => adp c ADP C10H12N5O10P2 + h c H+ + g6p c D-Glucose 6-phosphate  (cytosol)
   Genes: Rv0650

575. g6p c→mi1p D c, EC 5.5.1.4
   g6p c D-Glucose 6-phosphate => mi1p D c 1D-myo-Inositol 1-phosphate  (cytosol)
   Genes: oxcA or ilvG or pdc or ilvB1 or ilvB2

576. h2o c+mi1p D c→inost c+pi c, EC 3.1.3.25
   h2o c H2O H2O + mi1p D c 1D-myo-Inositol 1-phosphate => pi c Phosphate + inost c Myo-Inositol  (cytosol)
   Genes: Rv3137 or impA

577. glycogen c→bglycogen c, EC 2.4.1.18
   glycogen c Glycogen C6H10O5 => bglycogen c Branching glycogen  (cytosol)
   Genes: glgB

578. atp c+cobalt2 c+h2o c+hgbam c→adp c+2.0h c+pi c+co2dam c, EC 6.6.1.2
   hgbam c Hydrogenobyrinate a,c diamide + cobalt2 c Co2+ + atp c ATP C10H12N5O13P3 + h2o c H2O H2O => pi c Phosphate + adp c ADP C10H12N5O10P2 + 2 h c H+ + co2dam c Cob(II)yrinate a,c diamide  (cytosol)
   Genes: cobN

579. accoa c+ser L c⇌acser c+coa c, EC 2.3.1.30
   accoa c Acetyl-CoA + ser L c L-Serine <=> acser c O-Acetyl-L-serine + coa c Coenzyme A  (cytosol)
   Genes: cysE

580. acser c+h2s c→ac c+cys L c+h c, EC 2.5.1.65, 2.5.1.47
   acser c O-Acetyl-L-serine + h2s c Hydrogen sulfide => ac c Acetate + h c H+ + cys L c L-Cysteine  (cytosol)
   Genes: cysK1 or Rv3684 or cysK2 or cysM

581. atp c+cys L c+trnacys c→amp c+cystrna c+ppi c, EC 6.1.1.15, 6.1.1.16
   trnacys c TRNA(Cys) + atp c ATP C10H12N5O13P3 + cys L c L-Cysteine => amp c AMP C10H12N5O7P + cystrna c L-Cysteinyl-tRNA(Cys) + ppi c Diphosphate  (cytosol)
   Genes: cysS1

582. amet c+cys L c+dtbt c→ala L c+btn c+dad 5 c+h c+met L c
   dtbt c Dethiobiotin + amet c S-Adenosyl-L-methionine + cys L c L-Cysteine => h c H+ + btn c Biotin + met L c L-Methionine + ala L c L-Alanine + dad 5 c 5'-Deoxyadenosine  (cytosol)

583. 4ppan c+atp c+cys L c→4ppcys c+amp c+h c+ppi c, EC 6.3.2.5
   4ppan c D-4'-Phosphopantothenate + atp c ATP C10H12N5O13P3 + cys L c L-Cysteine => amp c AMP C10H12N5O7P + h c H+ + ppi c Diphosphate + 4ppcys c N-((R)-4-Phosphopantothenoyl)-L-cysteine  (cytosol)
   Genes: dfp

584. cys L c+enz c→ala L c+enz S c
   enz_c_Cysteine enzyme + cys L c L-Cysteine => enz_S_c_Sulfocysteine enzyme + ala L c L-Alanine  (cytosol)
   Genes: Rv3778c or iscS or csd

585. 4ppan c+ctp c+cys L c→4ppcys c+cdp c+h c+pi c, EC 6.3.2.5
   4ppan c D-4'-Phosphopantothenate + ctp c CTP C9H12N3O14P3 + cys L c L-Cysteine => pi c Phosphate + h c H+ + cdp c CDP C9H12N3O11P2 + 4ppcys c N-((R)-4-Phosphopantothenoyl)-L-cysteine  (cytosol)
   Genes: dfp

586. atp c+cdp c⇌adp c+ctp c, EC 2.7.4.6
   cdp c CDP C9H12N3O11P2 + atp c ATP C10H12N5O13P3 <=> adp c ADP C10H12N5O10P2 + ctp c CTP C9H12N3O14P3  (cytosol)
   Genes: ndkA

587. chor c+gln L c→anth c+glu L c+h c+pyr c, EC 4.1.3.27
   chor c Chorismate + gln L c L-Glutamine => anth c Anthranilate + h c H+ + glu L c L-Glutamate + pyr c Pyruvate  (cytosol)

588. asp L c+atp c+gln L c+h2o c→amp c+asn L c+glu L c+h c+ppi c, EC 6.3.5.4
   asp L c L-Aspartate + atp c ATP C10H12N5O13P3 + h2o c H2O H2O + gln L c L-Glutamine => amp c AMP C10H12N5O7P + h c H+ + glu L c L-Glutamate + asn L c L-Asparagine + ppi c Diphosphate  (cytosol)
   Genes: asnB

589. gln L c+prlp c→aicar c+eig3p c+glu L c+h c
   prlp c 5-[(5-phospho-1-deoxyribulos-1-ylamino)methylideneamino]-1-(5-phosphoribosyl)imidazole-4-carboxamide + gln L c L-Glutamine => aicar c 5-Amino-1-(5-Phospho-D-ribosyl)imidazole-4-carboxamide + h c H+ + glu L c L-Glutamate + eig3p c D-erythro-1-(Imidazol-4-yl)glycerol 3-phosphate  (cytosol)
   Genes: hisH or hisF

590. eig3p c→h2o c+imacp c, EC 4.2.1.19
   eig3p c D-erythro-1-(Imidazol-4-yl)glycerol 3-phosphate => imacp c 3-(Imidazol-4-yl)-2-oxopropyl phosphate + h2o c H2O H2O  (cytosol)
   Genes: hisB

591. atp c+gln L c+h2o c+xmp c→amp c+glu L c+gmp c+2.0h c+ppi c, EC 6.3.5.2
   atp c ATP C10H12N5O13P3 + h2o c H2O H2O + xmp c Xanthosine 5'-phosphate + gln L c L-Glutamine => amp c AMP C10H12N5O7P + 2 h c H+ + gmp c GMP C10H12N5O8P + glu L c L-Glutamate + ppi c Diphosphate  (cytosol)
   Genes: guaA

592. atp c+gln L c+h2o c+utp c→adp c+ctp c+glu L c+2.0h c+pi c, EC 6.3.4.2
   utp c UTP C9H11N2O15P3 + atp c ATP C10H12N5O13P3 + h2o c H2O H2O + gln L c L-Glutamine => pi c Phosphate + adp c ADP C10H12N5O10P2 + 2 h c H+ + glu L c L-Glutamate + ctp c CTP C9H12N3O14P3  (cytosol)
   Genes: pyrG

593. atp c+f6p c→adp c+fdp c+h c, EC 2.7.1.11
   atp c ATP C10H12N5O13P3 + f6p c D-Fructose 6-phosphate => adp c ADP C10H12N5O10P2 + h c H+ + fdp c D-Fructose 1,6-bisphosphate  (cytosol)
   Genes: pfkA

594. fdp c+h2o c→f6p c+pi c, EC 3.1.3.11
   fdp c D-Fructose 1,6-bisphosphate + h2o c H2O H2O => pi c Phosphate + f6p c D-Fructose 6-phosphate  (cytosol)
   Genes: glpX

595. g6p B c⇌f6p c, EC 5.3.1.9
   g6p B c Beta D glucose 6 phosphate C6H11O9P <=> f6p c D-Fructose 6-phosphate  (cytosol)
   Genes: pgi

596. e4p c+xu5p D c⇌f6p c+g3p c, EC 2.2.1.1
   xu5p D c D-Xylulose 5-phosphate + e4p c D-Erythrose 4-phosphate <=> g3p c Glyceraldehyde 3-phosphate + f6p c D-Fructose 6-phosphate  (cytosol)
   Genes: tkt

597. gal1p c+udpg c⇌g1p c+udpgal c, EC 2.7.7.12
   udpg c UDPglucose + gal1p c Alpha-D-Galactose 1-phosphate <=> g1p c D-Glucose 1-phosphate + udpgal c UDPgalactose  (cytosol)

598. udpg c⇌udpgal c, EC 5.1.3.2
   udpg c UDPglucose <=> udpgal c UDPgalactose  (cytosol)
   Genes: galE1 or galE3 or rmlB or Rv3784 or gca or gmdA

599. h2o c+hisp c→histd c+pi c, EC 3.1.3.15
   hisp c L-Histidinol phosphate + h2o c H2O H2O => pi c Phosphate + histd c L-Histidinol  (cytosol)
   Genes: Rv3137 or impA

600. chor c+nh3 c→anth c+h2o c+pyr c
   chor c Chorismate + nh3 c Ammonia => anth c Anthranilate + pyr c Pyruvate + h2o c H2O H2O  (cytosol)

601. atp c+his L c+trnahis c→amp c+histrna c+ppi c, EC 6.1.1.21
   his L c L-Histidine + trnahis c TRNA(His) + atp c ATP C10H12N5O13P3 => amp c AMP C10H12N5O7P + ppi c Diphosphate + histrna c L-Histidyl-tRNA(His)  (cytosol)
   Genes: hisS

602. atp c+udp c⇌adp c+utp c, EC 2.7.4.6
   udp c UDP C9H11N2O12P2 + atp c ATP C10H12N5O13P3 <=> utp c UTP C9H11N2O15P3 + adp c ADP C10H12N5O10P2  (cytosol)
   Genes: ndkA

603. h2o c+oaa c+ppcoa c→2mcit c+coa c+h c, EC 2.3.3.5
   oaa c Oxaloacetate + ppcoa c Propanoyl-CoA + h2o c H2O H2O => h c H+ + 2mcit c 2-Methylcitrate + coa c Coenzyme A  (cytosol)
   Genes: gltA2

604. atp c+hco3 c+ppcoa c→adp c+h c+mmcoa S c+pi c, EC 6.4.1.3
   ppcoa c Propanoyl-CoA + atp c ATP C10H12N5O13P3 + hco3 c Bicarbonate => pi c Phosphate + adp c ADP C10H12N5O10P2 + h c H+ + mmcoa S c (S)-Methylmalonyl-CoA  (cytosol)

605. mmcoa R c⇌mmcoa S c, EC 5.1.99.1
   mmcoa R c (R)-Methylmalonyl-CoA <=> mmcoa S c (S)-Methylmalonyl-CoA  (cytosol)
   Genes: Rv1322A

606. air c+atp c+hco3 c→5caiz c+adp c+h c+pi c, EC 6.3.4.18
   air c 5-amino-1-(5-phospho-D-ribosyl)imidazole + atp c ATP C10H12N5O13P3 + hco3 c Bicarbonate => pi c Phosphate + adp c ADP C10H12N5O10P2 + h c H+ + 5caiz c 5-phosphoribosyl-5-carboxyaminoimidazole  (cytosol)
   Genes: purK

607. q8 c+succ c→fum c+q8h2 c
   succ c Succinate + q8 c Ubiquinone-8 => fum c Fumarate + q8h2 c Ubiquinol-8  (cytosol)

608. asp L c+fum c→h c+iasp c+succ c
   fum c Fumarate + asp L c L-Aspartate => h c H+ + succ c Succinate + iasp c Iminoaspartate  (cytosol)
   Genes: Rv0248c or nadB or sdhA or frdA

609. dhap c+iasp c→2.0h2o c+pi c+quln c, EC 2.5.1.72
   iasp c Iminoaspartate + dhap c Dihydroxyacetone phosphate => pi c Phosphate + 2 h2o c H2O H2O + quln c Quinolinate  (cytosol)
   Genes: nadA

610. fum c+h2o c⇌mal L c, EC 4.2.1.2
   fum c Fumarate + h2o c H2O H2O <=> mal L c L-Malate  (cytosol)
   Genes: fum

611. 3mob c+h2o c+mlthf c→2dhp c+thf c, EC 2.1.2.11
   3mob c 3-Methyl-2-oxobutanoate + mlthf c 5,10-Methylenetetrahydrofolate + h2o c H2O H2O => thf c 5,6,7,8-Tetrahydrofolate + 2dhp c 2-Dehydropantoate  (cytosol)
   Genes: panB

612. atp c+skm c→adp c+h c+skm5p c, EC 2.7.1.71
   skm c Shikimate + atp c ATP C10H12N5O13P3 => adp c ADP C10H12N5O10P2 + h c H+ + skm5p c Shikimate 5-phosphate  (cytosol)
   Genes: aroK

613. gdpddman c→gdpofuc c
   gdpddman c GDP-4-dehydro-6-deoxy-D-mannose => gdpofuc c GDP-4-oxo-L-fucose  (cytosol)
   Genes: galE1 or Rv3784 or epiA

614. cdpdtdecg c+glyc3p c→cmp c+h c+pgp140 c
   cdpdtdecg c CDP-1,2-ditetradecanoylglycerol + glyc3p c Glycerol 3-phosphate => h c H+ + cmp c CMP C9H12N3O8P + pgp140 c Phosphatidylglycerophosphate (ditetradecanoyl, n-C14:0)  (cytosol)
   Genes: pgsA3

615. cdpdodec11eg c+glyc3p c→cmp c+h c+pgp181 c, EC 2.7.8.5
   glyc3p c Glycerol 3-phosphate + cdpdodec11eg c CDP-1,2-dioctadec-11-enoylglycerol => pgp181 c Phosphatidylglycerophosphate (dioctadec-11-enoyl, n-C18:1) + h c H+ + cmp c CMP C9H12N3O8P  (cytosol)
   Genes: pgsA3

616. h2o c+pgp181 c→pg181 c+pi c, EC 3.1.3.27
   pgp181 c Phosphatidylglycerophosphate (dioctadec-11-enoyl, n-C18:1) + h2o c H2O H2O => pi c Phosphate + pg181 c Phosphatidylglycerol (dioctadec-11-enoyl, n-C18:1)  (cytosol)

617. cdpdddecg c+glyc3p c→cmp c+h c+pgp120 c, EC 2.7.8.5
   glyc3p c Glycerol 3-phosphate + cdpdddecg c CDP-1,2-didodecanoylglycerol => h c H+ + cmp c CMP C9H12N3O8P + pgp120 c Phosphatidylglycerophosphate (didodecanoyl, n-C12:0)  (cytosol)
   Genes: pgsA3

618. cdpdhdec9eg c+glyc3p c→cmp c+h c+pgp161 c, EC 2.7.8.5
   cdpdhdec9eg c CDP-1,2-dihexadec-9-enoylglycerol + glyc3p c Glycerol 3-phosphate => h c H+ + cmp c CMP C9H12N3O8P + pgp161 c Phosphatidylglycerophosphate (dihexadec-9-enoyl, n-C16:1)  (cytosol)
   Genes: pgsA3

619. h2o c+pgp161 c→pg161 c+pi c, EC 3.1.3.27
   pgp161 c Phosphatidylglycerophosphate (dihexadec-9-enoyl, n-C16:1) + h2o c H2O H2O => pi c Phosphate + pg161 c Phosphatidylglycerol (dihexadec-9-enoyl, n-C16:1)  (cytosol)

620. cdpdtdec7eg c+glyc3p c→cmp c+h c+pgp141 c
   glyc3p c Glycerol 3-phosphate + cdpdtdec7eg c CDP-1,2-ditetradec-7-enoylglycerol => h c H+ + cmp c CMP C9H12N3O8P + pgp141 c Phosphatidylglycerophosphate (ditetradec-7-enoyl, n-C14:1)  (cytosol)
   Genes: pgsA3

621. cdpdodecg c+glyc3p c→cmp c+h c+pgp180 c, EC 2.7.8.5
   glyc3p c Glycerol 3-phosphate + cdpdodecg c CDP-1,2-dioctadecanoylglycerol => h c H+ + cmp c CMP C9H12N3O8P + pgp180 c Phosphatidylglycerophosphate (dioctadecanoyl, n-C18:0)  (cytosol)
   Genes: pgsA3

622. h2o c+pgp180 c→pg180 c+pi c, EC 3.1.3.27
   pgp180 c Phosphatidylglycerophosphate (dioctadecanoyl, n-C18:0) + h2o c H2O H2O => pg180 c Phosphatidylglycerol (dioctadecanoyl, n-C18:0) + pi c Phosphate  (cytosol)

623. 2.0amet c+uppg3 c→2.0ahcys c+dscl c+h c, EC 2.1.1.107
   uppg3 c Uroporphyrinogen III + 2 amet c S-Adenosyl-L-methionine => 2 ahcys c S-Adenosyl-L-homocysteine + h c H+ + dscl c Dihydrosirohydrochlorin  (cytosol)
   Genes: cobM

624. amet c+dtbt c+s c→btn c+dad 5 c+h c+met L c, EC 2.8.1.6
   dtbt c Dethiobiotin + amet c S-Adenosyl-L-methionine + s c Sulfur => h c H+ + btn c Biotin + met L c L-Methionine + dad 5 c 5'-Deoxyadenosine  (cytosol)
   Genes: bioB

625. amet c+pre4 c→ahcys c+h c+pre5 c, EC 2.1.1.133
   pre4 c Precorrin 4 + amet c S-Adenosyl-L-methionine => ahcys c S-Adenosyl-L-homocysteine + h c H+ + pre5 c Precorrin 5  (cytosol)
   Genes: cobM

626. air c+amet c→dad 5 c+for c+h c+met L c+co c+4a2mpmpmd c
   air c 5-amino-1-(5-phospho-D-ribosyl)imidazole + amet c S-Adenosyl-L-methionine => co c Carbon monoxide + for c Formate + 4a2mpmpmd c 4-Amino-2-methyl-5-phosphomethylpyrimidine + h c H+ + met L c L-Methionine + dad 5 c 5'-Deoxyadenosine  (cytosol)
   Genes: thiC

627. atp c+4a2mpmpmd c→2mahmp c+adp c+h c
   4a2mpmpmd c 4-Amino-2-methyl-5-phosphomethylpyrimidine + atp c ATP C10H12N5O13P3 => adp c ADP C10H12N5O10P2 + h c H+ + 2mahmp c 2-Methyl-4-amino-5-hydroxymethylpyrimidine diphosphate  (cytosol)

628. 2dmmql8 c+amet c→ahcys c+h c+mql8 c, EC 2.1.1.163
   2dmmql8 c 2-Demethylmenaquinol 8 + amet c S-Adenosyl-L-methionine => ahcys c S-Adenosyl-L-homocysteine + mql8 c Menaquinol 8 + h c H+  (cytosol)
   Genes: menH

629. amet c+nadph c+tyr L c→4crsol c+dad 5 c+dhgly c+h c+met L c+nadp c, EC 4.1.99.19
   tyr L c L-Tyrosine + nadph c Nicotinamide adenine dinucleotide phosphate - reduced + amet c S-Adenosyl-L-methionine => h c H+ + nadp c Nicotinamide adenine dinucleotide phosphate + dhgly c Dehydroglycine + met L c L-Methionine + 4crsol c P-Cresol + dad 5 c 5'-Deoxyadenosine  (cytosol)
   Genes: thiG

630. amet c+copre4 c→ahcys c+h c+copre5 c, EC 2.1.1.133
   amet c S-Adenosyl-L-methionine + copre4 c Cobalt-precorrin 4 => ahcys c S-Adenosyl-L-homocysteine + h c H+ + copre5 c Cobalt-precorrin 5  (cytosol)
   Genes: cobM

631. 2.0amet c+nadph c+5hbzid c→2.0ahcys c+dmbzid c+h c+h2o c+nadp c
   nadph c Nicotinamide adenine dinucleotide phosphate - reduced + 5hbzid c 5-hydroxybenzimidazole + 2 amet c S-Adenosyl-L-methionine => 2 ahcys c S-Adenosyl-L-homocysteine + h c H+ + nadp c Nicotinamide adenine dinucleotide phosphate + h2o c H2O H2O + dmbzid c 5,6-Dimethylbenzimidazole  (cytosol)

632. dtdpglu c⇌dtdpgal c
   dtdpglu c DTDPglucose <=> dtdpgal c Dtdp-galactose  (cytosol)
   Genes: galE1 or rmlB or galE3 or Rv3784 or gca or gmdA

633. dtdpglu c→h2o c+46dd4odtdpglc c
   dtdpglu c DTDPglucose => 46dd4odtdpglc c DTDP-4-oxo-6-deoxy-D-glucose + h2o c H2O H2O  (cytosol)
   Genes: galE1 or rmlB or Rv3784 or gca or gmdA

634. 46dd4odtdpglc c→dtdprham c
   46dd4odtdpglc c DTDP-4-oxo-6-deoxy-D-glucose => dtdprham c DTDP-4-dehydro-beta-L-rhamnose  (cytosol)
   Genes: rmlC

635. atp c+oaa c→adp c+co2 c+pep c, EC 4.1.1.49
   oaa c Oxaloacetate + atp c ATP C10H12N5O13P3 => adp c ADP C10H12N5O10P2 + co2 c CO2 CO2 + pep c Phosphoenolpyruvate  (cytosol)
   Genes: pckA

636. gtp c+oaa c→co2 c+gdp c+pep c, EC 4.1.1.32
   oaa c Oxaloacetate + gtp c GTP C10H12N5O14P3 => gdp c GDP C10H12N5O11P2 + co2 c CO2 CO2 + pep c Phosphoenolpyruvate  (cytosol)
   Genes: pckA

637. 2mecdp c+nadph c→h2mb4p c+h2o c+nadp c
   nadph c Nicotinamide adenine dinucleotide phosphate - reduced + 2mecdp c 2-C-methyl-D-erythritol 2,4-cyclodiphosphate => nadp c Nicotinamide adenine dinucleotide phosphate + h2mb4p c 1-hydroxy-2-methyl-2-(E)-butenyl 4-diphosphate + h2o c H2O H2O  (cytosol)
   Genes: gcpE

638. nadph c+selcys c→ala L c+nadp c+seln c
   nadph c Nicotinamide adenine dinucleotide phosphate - reduced + selcys c Selenocysteine => nadp c Nicotinamide adenine dinucleotide phosphate + seln c Selenide + ala L c L-Alanine  (cytosol)
   Genes: csd or iscS

639. indole c+ser L c→h2o c+trp L c, EC 4.2.1.122, 4.2.1.20
   indole c Indole + ser L c L-Serine => trp L c L-Tryptophan + h2o c H2O H2O  (cytosol)

640. ser L c+ind c⇌h2o c+trp L c
   ind c Indole + ser L c L-Serine <=> trp L c L-Tryptophan + h2o c H2O H2O  (cytosol)

641. atp c+trnatrp c+trp L c→amp c+ppi c+trptrna c, EC 6.1.1.2
   trp L c L-Tryptophan + atp c ATP C10H12N5O13P3 + trnatrp c TRNA(Trp) => amp c AMP C10H12N5O7P + ppi c Diphosphate + trptrna c L-Tryptophanyl-tRNA(Trp)  (cytosol)
   Genes: trpS

642. 3ig3p c+ser L c→g3p c+h2o c+trp L c, EC 4.2.1.20
   ser L c L-Serine + 3ig3p c C'-(3-Indolyl)-glycerol 3-phosphate => g3p c Glyceraldehyde 3-phosphate + trp L c L-Tryptophan + h2o c H2O H2O  (cytosol)

643. 3ig3p c→g3p c+ind c
   3ig3p c C'-(3-Indolyl)-glycerol 3-phosphate => ind c Indole + g3p c Glyceraldehyde 3-phosphate  (cytosol)

644. nadph c+fol c→dhf c+nadp c, EC 1.5.1.3
   nadph c Nicotinamide adenine dinucleotide phosphate - reduced + fol c Folate => nadp c Nicotinamide adenine dinucleotide phosphate + dhf c 7,8-Dihydrofolate  (cytosol)
   Genes: dfrA

645. LalaDgluMdap c+atp c+uamr c→adp c+h c+pi c+ugmd c
   uamr c UDP-N-acetylmuramate + LalaDgluMdap c L-alanine-D-glutamate-meso-2,6-diaminoheptanedioate + atp c ATP C10H12N5O13P3 => pi c Phosphate + adp c ADP C10H12N5O10P2 + h c H+ + ugmd c UDP-N-acetylmuramoyl-L-alanyl-D-gamma-glutamyl-meso-2,6-diaminopimelate  (cytosol)
   Genes: murC

646. LalaDgluMdapDala c+atp c+uamr c→adp c+h c+pi c+um4p c
   uamr c UDP-N-acetylmuramate + LalaDgluMdapDala c L-alanine-D-glutamate-meso-2,6-diaminoheptanedioate-D-alanine + atp c ATP C10H12N5O13P3 => pi c Phosphate + adp c ADP C10H12N5O10P2 + h c H+ + um4p c UDP-N-acetylmuramoyl-L-alanyl-D-gamma-glutamyl-meso-2,6-diaminopimelate-D-alanine  (cytosol)
   Genes: murC

647. h2o c+um4p c→ala D c+ugmd c
   um4p c UDP-N-acetylmuramoyl-L-alanyl-D-gamma-glutamyl-meso-2,6-diaminopimelate-D-alanine + h2o c H2O H2O => ala D c D-Alanine + ugmd c UDP-N-acetylmuramoyl-L-alanyl-D-gamma-glutamyl-meso-2,6-diaminopimelate  (cytosol)

648. alaala c+atp c+fdxrd c+uGgl c→adp c+pi c+uGgla c+fdxo 2 2 c
   alaala c D-Alanyl-D-alanine + fdxrd c Reduced ferredoxin + atp c ATP C10H12N5O13P3 + uGgl c UDP-N-acetylmuramoyl-L-alanyl-gamma-D-glutamyl-L-lysine => pi c Phosphate + adp c ADP C10H12N5O10P2 + uGgla c UDP-N-acetylmuramoyl-L-alanyl-gamma-D-glutamyl-L-lysyl-D-alanyl-D-alanine + fdxo 2 2 c Oxidized ferredoxin  (cytosol)
   Genes: murF

649. alaala c+h2o c→2.0ala D c, EC 3.4.13.22
   alaala c D-Alanyl-D-alanine + h2o c H2O H2O => 2 ala D c D-Alanine  (cytosol)

650. 2pg c⇌3pg c, EC 5.4.2.1, 5.4.2.12, 5.4.2.11
   2pg c D-Glycerate 2-phosphate <=> 3pg c 3-Phospho-D-glycerate  (cytosol)
   Genes: Rv2135c or gpm2 or gpm1

651. dhor S c+mqn8 c→mql8 c+orot c
   mqn8 c Menaquinone 8 + dhor S c (S)-Dihydroorotate => mql8 c Menaquinol 8 + orot c Orotate C5H3N2O4  (cytosol)

652. fadh2 c+mqn8 c→fad c+mql8 c
   mqn8 c Menaquinone 8 + fadh2 c Flavin adenine dinucleotide reduced => mql8 c Menaquinol 8 + fad c Flavin adenine dinucleotide oxidized  (cytosol)

653. air c→for c+nh4 c+pi c+5hbzid c
   air c 5-amino-1-(5-phospho-D-ribosyl)imidazole => pi c Phosphate + for c Formate + 5hbzid c 5-hydroxybenzimidazole + nh4 c Ammonium  (cytosol)
   Genes: thiC

654. 10fthf c+h2o c→for c+h c+thf c, EC 3.5.1.10
   h2o c H2O H2O + 10fthf c 10-Formyltetrahydrofolate => for c Formate + h c H+ + thf c 5,6,7,8-Tetrahydrofolate  (cytosol)
   Genes: purU

655. appl c+atp c+adcobhex c→adocbi c+adp c+h c+pi c, EC 6.3.1.10
   adcobhex c Adenosyl-cobyric acid + appl c 1-Aminopropan-2-ol + atp c ATP C10H12N5O13P3 => pi c Phosphate + adp c ADP C10H12N5O10P2 + h c H+ + adocbi c Adenosyl cobinamide  (cytosol)
   Genes: cobD

656. r5p c⇌ru5p D c, EC 5.3.1.6
   r5p c Alpha-D-Ribose 5-phosphate <=> ru5p D c D-Ribulose 5-phosphate  (cytosol)
   Genes: rpiB

657. ru5p D c→db4p c+for c+h c, EC 4.1.99.12
   ru5p D c D-Ribulose 5-phosphate => for c Formate + h c H+ + db4p c 3,4-dihydroxy-2-butanone 4-phosphate  (cytosol)
   Genes: ribA1 or ribA2

658. ru5p D c⇌xu5p D c, EC 5.1.3.1
   ru5p D c D-Ribulose 5-phosphate <=> xu5p D c D-Xylulose 5-phosphate  (cytosol)
   Genes: rpe

659. frdp c+5.0ipdp c→octdp c+5.0ppi c, EC 2.5.1.90
   frdp c Farnesyl diphosphate + 5 ipdp c Isopentenyl diphosphate => 5 ppi c Diphosphate + octdp c All-trans-Octaprenyl diphosphate  (cytosol)
   Genes: grcC2 or idsB or grcC1 or idsA1

660. frdp c+7.0ipdp c→7.0ppi c+decdp c, EC 2.5.1.91
   frdp c Farnesyl diphosphate + 7 ipdp c Isopentenyl diphosphate => 7 ppi c Diphosphate + decdp c All trans Decaprenyl diphosphate  (cytosol)
   Genes: Rv1086 or Rv2361c

661. ipdp c+decdp c→ppi c+udcpdp c
   decdp c All trans Decaprenyl diphosphate + ipdp c Isopentenyl diphosphate => ppi c Diphosphate + udcpdp c Undecaprenyl diphosphate  (cytosol)
   Genes: Rv1086 or Rv2361c

662. s7p c→gmhep7p c, EC 5.3.1.28
   s7p c Sedoheptulose 7-phosphate => gmhep7p c D-Glycero-D-manno-heptose 7-phosphate  (cytosol)
   Genes: gmhA

663. atp c+s7p c→adp c+h c+s17bp c, EC 2.7.1.11
   s7p c Sedoheptulose 7-phosphate + atp c ATP C10H12N5O13P3 => adp c ADP C10H12N5O10P2 + h c H+ + s17bp c Sedoheptulose 1,7-bisphosphate  (cytosol)
   Genes: pfkA

664. h2o c+s17bp c→pi c+s7p c, EC 3.1.3.11, 3.1.3.37
   s17bp c Sedoheptulose 1,7-bisphosphate + h2o c H2O H2O => pi c Phosphate + s7p c Sedoheptulose 7-phosphate  (cytosol)
   Genes: glpX

665. atp c+prpp c→ppi c+prbatp c, EC 2.4.2.17
   prpp c 5-Phospho-alpha-D-ribose 1-diphosphate + atp c ATP C10H12N5O13P3 => ppi c Diphosphate + prbatp c 1-(5-Phosphoribosyl)-ATP  (cytosol)
   Genes: hisG

666. prpp c+ura c→ppi c+ump c, EC 2.4.2.9
   ura c Uracil + prpp c 5-Phospho-alpha-D-ribose 1-diphosphate => ppi c Diphosphate + ump c UMP C9H11N2O9P  (cytosol)
   Genes: pyrR or upp

667. atp c+ump c⇌adp c+udp c, EC 2.7.4.22, 2.7.4.14, 2.7.4.4
   atp c ATP C10H12N5O13P3 + ump c UMP C9H11N2O9P <=> adp c ADP C10H12N5O10P2 + udp c UDP C9H11N2O12P2  (cytosol)
   Genes: pyrH

668. h2o c+phitcoa c⇌hmpscoa c
   phitcoa c E-Phenylitaconyl-CoA + h2o c H2O H2O <=> hmpscoa c (Hydroxymethylphenyl)succinyl-CoA  (cytosol)
   Genes: echA12 or echA6 or echA7 or echA19 or echA16 or echA1 or echA17 or echA21 or echA15 or echA2 or echA8 or echA10 or echA11 or echA20

669. h2o c+phptna c→h c+phphbda c+phytol c
   phptna c Pheophytin a + h2o c H2O H2O => h c H+ + phphbda c Pheophorbide a + phytol c Phytol  (cytosol)
   Genes: ephE or Rv2715

670. h2o c+4gudbd c→h c+4gudbutn c+nh3 c
   4gudbd_c_4 Guanidinobutanamide C5H13N4O + h2o c H2O H2O => h c H+ + 4gudbutn_c_4 Guanidinobutanoate C5H11N3O2 + nh3 c Ammonia  (cytosol)
   Genes: amiC or amiA2 or amiD or amiB2 or Rv3175

671. 12mgdg181 9 c⇌mgdg181 9 c
   12mgdg181_9_c_3-D-glucosyl-1,2-Diacylglycerol (n-C18 1) <=> mgdg181 9 c 1,2-Diacyl-3-beta-D-galactosyl-sn-glycerol (n-C18 1)  (cytosol)

672. anhm4p c+h2o c→ala D c+anhm3p c
   anhm4p c 1,6-anhydrous-N-Acetylmuramyl-tetrapeptide + h2o c H2O H2O => anhm3p c 1,6-anhydrous-N-Acetylmuramyl-tripeptide + ala D c D-Alanine  (cytosol)

673. atp c+didp c⇌adp c+ditp c, EC 2.7.4.6
   didp c DIDP; 2'-deoxyinosine-5'-diphosphate(3-) + atp c ATP C10H12N5O13P3 <=> ditp c DITP(4-) + adp c ADP C10H12N5O10P2  (cytosol)
   Genes: ndkA

674. ditp c+h2o c→dimp c+h c+ppi c, EC 3.6.1.66
   ditp c DITP(4-) + h2o c H2O H2O => h c H+ + dimp c DIMP C10H12N4O7P + ppi c Diphosphate  (cytosol)
   Genes: Rv1341

675. h2o c+5pg35pg c→2.0gmp c+h c
   5pg35pg c 5-Phosphoguanylyl(3->5)guanosine + h2o c H2O H2O => h c H+ + 2 gmp c GMP C10H12N5O8P  (cytosol)

676. acgam c+atp c→acgam6p c+adp c+h c, EC 2.7.1.59
   acgam c N-Acetyl-D-glucosamine + atp c ATP C10H12N5O13P3 => adp c ADP C10H12N5O10P2 + h c H+ + acgam6p c N-Acetyl-D-glucosamine 6-phosphate  (cytosol)

677. h x+hco3 x⇌h2co3 x
   hco3 x Bicarbonate + h x H+ <=> h2co3_x_Carbonic acid  (peroxisome/glyoxysome)

678. 4abz c+2ahhmd c→dhpt c+ppi c, EC 2.5.1.15
   4abz c 4-Aminobenzoate + 2ahhmd c 2 Amino 4 hydroxy 6 hydroxymethyl 7 8 dihydropteridine diphosphate C7H8N5O8P2 => dhpt c Dihydropteroate + ppi c Diphosphate  (cytosol)
   Genes: folP2 or folP1

679. 5fthf c+atp c→adp c+methf c+pi c, EC 6.3.3.2
   5fthf c 5-Formyltetrahydrofolate + atp c ATP C10H12N5O13P3 => pi c Phosphate + adp c ADP C10H12N5O10P2 + methf c 5,10-Methenyltetrahydrofolate  (cytosol)
   Genes: Rv0992c

680. 12mgdg180 c⇌mgdg180 c
   12mgdg180_c_3-D-glucosyl-1,2-Diacylglycerol (n-C18 0) <=> mgdg180 c 1,2-Diacyl-3-beta-D-galactosyl-sn-glycerol (n-C18 0)  (cytosol)

681. h2o c+xtp c→h c+ppi c+xmp c, EC 3.6.1.66
   xtp c XTP + h2o c H2O H2O => h c H+ + ppi c Diphosphate + xmp c Xanthosine 5'-phosphate  (cytosol)
   Genes: Rv1341

682. h2o c+pgp184 6 9 12 15 c→pi c+pg184 6 9 12 15 c
   pgp184 6 9 12 15 c Phosphatidylglycerophosphate (dioctadec-6-9-12-15-tetraenoyl, n-C18 4) + h2o c H2O H2O => pi c Phosphate + pg184 6 9 12 15 c Phosphatidylglycerol (dioctadec-6-9-12-15-tetraenoyl, n-C18 4)  (cytosol)

683. atp c+trnatyr c+tyr L c→amp c+ppi c+tyrtrna c, EC 6.1.1.1
   trnatyr c TRNA(Tyr) + tyr L c L-Tyrosine + atp c ATP C10H12N5O13P3 => amp c AMP C10H12N5O7P + tyrtrna c L-Tyrosyl-tRNA(Tyr) + ppi c Diphosphate  (cytosol)
   Genes: tyrS

684. h2o p+udcpdp p→h p+pi p+udcpp p
   udcpdp p Undecaprenyl diphosphate + h2o p H2O H2O => h p H+ + udcpp p Undecaprenyl phosphate + pi p Phosphate  (periplasm)
   Genes: Rv2136c

685. 12dgr161 c+h2o c+udpsq c→h c+udp c+sqdg161 c
   12dgr161 c 1,2-Diacyl-sn-glycerol (dihexadec-9-enoyl, n-C16:1) + udpsq c UDP-6-sulfoquinovose + h2o c H2O H2O => h c H+ + sqdg161 c Sulfoquinovosyldiacylglycerol (n-C16 1) + udp c UDP C9H11N2O12P2  (cytosol)
   Genes: Rv3032 or mgtA

686. atp c+dtdp c⇌adp c+dttp c, EC 2.7.4.6
   dtdp c DTDP C10H13N2O11P2 + atp c ATP C10H12N5O13P3 <=> adp c ADP C10H12N5O10P2 + dttp c DTTP C10H13N2O14P3  (cytosol)
   Genes: ndkA

687. 12mgdg161 c⇌mgdg161 c
   12mgdg161_c_3-D-glucosyl-1,2-Diacylglycerol (n-C16 1) <=> mgdg161 c 1,2-Diacyl-3-beta-D-galactosyl-sn-glycerol (n-C16 1)  (cytosol)

688. gtp c+h2o c→ahdt c+for c+h c, EC 3.5.4.16
   h2o c H2O H2O + gtp c GTP C10H12N5O14P3 => for c Formate + h c H+ + ahdt c 2-Amino-4-hydroxy-6-(erythro-1,2,3-trihydroxypropyl)dihydropteridine triphosphate  (cytosol)
   Genes: folE

689. ahdt c+h2o c→dhpmp c+h c+ppi c, EC 3.6.1.67
   ahdt c 2-Amino-4-hydroxy-6-(erythro-1,2,3-trihydroxypropyl)dihydropteridine triphosphate + h2o c H2O H2O => h c H+ + ppi c Diphosphate + dhpmp c Dihydroneopterin monophosphate  (cytosol)
   Genes: Rv1700 or mutT2 or ctpF

690. dhpmp c+h2o c→dhnpt c+pi c
   h2o c H2O H2O + dhpmp c Dihydroneopterin monophosphate => pi c Phosphate + dhnpt c Dihydroneopterin  (cytosol)
   Genes: ctpF

691. atp c+h2o c→adp c+h c+pi c, EC 3.6.3.50, 3.6.3.51, 3.6.3.53, 3.6.3.54, 3.6.3.52, 3.6.1.15, 3.6.3.9, 3.6.3.8, 3.6.3.6, 3.6.3.7, 3.6.3.1, 3.6.3.5, 3.6.3.3, 3.6.3.4, 3.6.3.2, 3.6.3.10, 3.6.3.11, 3.6.3.12, 3.6.3.14, 3.6.3.15, 3.6.3.16, 3.6.3.17, 3.6.3.18, 3.6.3.19, 3.6.4.8, 3.6.4.7, 3.6.4.6, 3.6.4.5, 3.6.4.9, 3.6.3.20, 3.6.4.4, 3.6.3.21, 3.6.4.3, 3.6.3.22, 3.6.4.2, 3.6.4.1, 3.6.3.23, 3.6.3.24, 3.6.3.25, 3.6.3.26, 3.6.3.27, 3.6.3.28, 3.6.3.29, 3.6.3.31, 3.6.3.30, 3.6.3.32, 3.6.3.34, 3.6.3.33, 3.6.3.35, 3.6.3.36, 3.6.3.37, 3.6.3.38, 3.6.3.39, 3.6.1.8, 3.6.1.3, 3.6.3.40, 3.6.3.41, 3.6.4.10, 3.6.3.42, 3.6.3.43, 3.6.4.11, 3.6.1.5, 3.6.3.44, 3.6.4.12, 3.6.4.13, 3.6.3.46, 3.6.3.47, 3.6.3.48, 3.6.3.49
   atp c ATP C10H12N5O13P3 + h2o c H2O H2O => pi c Phosphate + adp c ADP C10H12N5O10P2 + h c H+  (cytosol)

692. h2o c+malttre c→malt c+tre c
   malttre c Maltosyltrehalose + h2o c H2O H2O => tre c Trehalose + malt c Maltose C12H22O11  (cytosol)
   Genes: treZ

693. asp L c→fum c+nh4 c, EC 4.3.1.1
   asp L c L-Aspartate => fum c Fumarate + nh4 c Ammonium  (cytosol)
   Genes: fum

694. h2o c+12dgr184 6 9 12 15 c+udpsq c→h c+udp c+sqdg184 6 9 12 15 c
   udpsq c UDP-6-sulfoquinovose + 12dgr184 6 9 12 15 c 1,2-Diacyl-sn-glycerol (dioctadec-6-9-12-15-tetraenoyl, n-C18 4) + h2o c H2O H2O => h c H+ + sqdg184 6 9 12 15 c Sulfoquinovosyldiacylglycerol (n-C18 4) + udp c UDP C9H11N2O12P2  (cytosol)
   Genes: Rv3032 or mgtA